Model Exported from COBRA Toolbox (Ampholyt/ppa-yli-comparison): Exchange reaction
Organism: an organism or community that the file does not name
175 reactions.

Boundary reactions, extracellular, both ways: H2O; Trehalose; D-Glucose; L-Asparagine; Ammonium; L-Aspartate; FMN; Phosphate; Riboflavin; Thiamine diphosphate; H+; Thiamine; Phosphatidylcholine, yeast-specific; Average fatty acid; 1-Acyl-sn-glycerol-3-phosphocholine, yeast-specific; episterol ester, yeast-specific; episterol; ergosterol ester, yeast-specific; Ergosterol; fecosterol ester, yeast-specific; fecosterol; lanosterol ester, yeast-specific; Lanosterol; zymosterol ester, yeast-specific; zymosterol; Thiamin monophosphate; Chitin (monomer); Chitosan; Acetate; sn-glycero-3-Phosphocholine; 1,3-beta-D-Glucan; phosphatidyl-1D-myo-inositol, yeast-specific; sn-Glycero-3-phospho-1-inositol; Allantoin; Oxygen; Sulfate; Nitrate; Sulfur; octadecenoate; Glycerol; D-Sorbitol; D-Mannitol; Fe2+; D-Lactate; Ethanol; Methanol; Formate; Pyruvate; 2-Hydroxybutyrate; 2-methylbutyl acetate; 2-Methylbutanal; 2-methyl-1-butanol; 2-methylpropanal; 2-Phenylethanol; 3-Carboxy-3-hydroxy-4-methylpentanoate; 3-Methylbutanal; (S)-3-Methyl-2-oxopentanoate; 4-Aminobenzoate; 5-Aminolevulinate; 8-Amino-7-oxononanoate; L-Arabinitol; 4-Aminobutanoate; Acetaldehyde; ethylacetate; acyl carrier protein; Adenine; Adenosine; L-Malate; 2-Oxoglutarate; D-Alanine; L-Alanine; Allantoate; S-Adenosyl-L-methionine; D-Arabinose; L-Arabinose; L-Arginine; BDOH; Biotin; Choline; Citrate; Carnitine; Cytosine; L-Cysteine; Cytidine; Deoxyadenosine; 7,8-Diaminononanoate; Deoxycytidine; Deoxyguanosine; Deoxyinosine; dTTP; Deoxyuridine; Ethanolamine; D-Fructose; Fumarate; D-Galactose; D-Glucosamine 6-phosphate; Glycolaldehyde; L-Glutamine; L-Glutamate; Glyoxylate; Glycine; Guanosine; Oxidized glutathione; Reduced glutathione; Guanine; Hexadecanoate; Hexadecenoate; L-Histidine; Hypoxanthine; Isoamyl acetate; Isoamyl alcohol; isobutyl acetate; Isobutyl alcohol; Indole-3-acetaldehyde; L-Isoleucine; Indole-3-ethanol; Inosine; myo-Inositol; potassium; L-Leucine; L-Lactate; L-Lysine; Maltose; D-Mannose; Melibiose; L-Methionine; S-Methyl-L-methionine; Nicotinate; NADP; Sodium; N,N-bisformyl-dityrosine; Nicotinamide D-ribonucleotide; Oxaloacetate; octadecanoate; octadecadienoate; Ornithine; Phenylacetaldehyde; Adenosine 3',5'-bisphosphate; Phenethyl acetate; D-Phenylalanine; L-Phenylalanine; (R)-Pantothenate; L-Proline; Putrescine; L-Sorbitol; L-Serine; Sulfite; Spermidine; Spermine; L-Sorbose.

Boundary reactions, extracellular, both ways: Succinate; Sucrose; Taurine; Thymidine; L-Threonine; Thymine; L-Tryptophan; tetradecanoate; L-Tyrosine; Uracil; Urea; Uridine; L-Valine; Xanthine; Xanthosine; D-Xylose; Xylitol; Pectin; D-Galacturonate; D-Arabitol; L-rhamnose.

Boundary reactions, extracellular, leaves the system: CO2; Biomass; fab; rol.